Exchange and demand reactions in Prevotella veroralis (metagenomic species pangenome msp_1808)
Subsystem of Gut microbiome atlas model msp_1808, a genome-scale metabolic model of Prevotella veroralis (metagenomic species pangenome msp_1808). It holds 129 reactions.

Boundary reactions, boundary, both ways: Cl-; Cu2+; Mg; Ca2+; H2O; H2; Fe2+; fe3; L-Alanine; L-Arginine; L-Asparagine; L-Aspartate; L-Cysteine; L-Glutamate; L-Glutamine; L-Histidine; L-Isoleucine; L-Leucine; L-Lysine; L-Methionine; L-Phenylalanine; L-Threonine; L-Tryptophan; L-Tyrosine; L-Valine; Glycine; L-Proline; Mn2+; Co2+; Folate; H+; Zn2+; L-Serine.
Boundary reactions, boundary, closed by default: Sulfate; Nitrite; O2; H2S; Amylotriose; BIOT; Cytidine; Cytosine; D-Alanine; Deoxyguanosine; Deoxyinosine; Deoxyuridine; D-Serine; Glycerol; GSH; Guanine; Homocysteine; L-Inositol; PPi; XAN; 5'-Deoxyadenosine; Calomide; Carnosine; Cbl; Cys-Gly; Glycolaldehyde; Maltohexaose; Methanol; N-Acetyl-D-glucosamine; PM; Putrescine; Sorbitol; Spermidine; Thiamin; Oxidized glutathione; Adenine; Nicotinamide; 4-Hydroxybenzoate; D-Glutamate; N-Acetyl-D-mannosamine; Siroheme; Menaquinone 7; 2-Demethylmenaquinone 8; Menaquinone 8; Ubiquinone-8; ABEE; Neu5Ac; Nicotinamide ribonucleotide; 1,2-Diacyl-sn-glycerol dioctadecanoyl; Cholesterol; L-Fucose; Arabinan; Amylose; Melitose; H2O2; Sulfite.
Boundary reactions, boundary, leaves the system: NH3; Biomass; Butyrate; D-Lactate; Formate; Propionate; CO2; Acetate; Succinate; Acetaldehyde; Choline; Acetoacetate; Fumarate; Isovaleric acid.
Boundary reactions, boundary, enters the system: Phosphate; D-Glucose; Adenosine; AMP; Deoxyadenosine; Deoxycytidine; D-Ribose; Heme; HYXN; Inosine; LACT; L-Arabinose; Maltose; Niacin; Pyridoxal; Riboflavin; Sucrose; Uracil; Uridine; Nitrate; PAN; D-Fructose; D-Mannose; beta D-Galactose; Starch; Melibiose.